# De Novo Triacylglycerol Biosynthesis TG(22:1(13Z)/22:4(7Z,10Z,13Z,16Z)/24:1(15Z)) (SMP0092325, PW093346)

Organism: Rattus norvegicus
Category: Metabolic

## Summary
A triglyceride (TG, triacylglycerol, TAG, or triacylglyceride) is an ester derived from glycerol and three fatty acids. Triglycerides are the main constituents of body fat in humans and other animals, as well as vegetable fat. They are also present in the blood to enable the bidirectional transference of adipose fat and blood glucose from the liver, and are a major component of human skin oils (Wikipedia). De novo biosynthesis of triglycerides is also known as the phosphatidic acid pathway, and it is mainly associated with the liver and adipose tissue. All membrane-localized enzymes are coloured dark green in the image. First, dihydroxyacetone phosphate (or glycerone phosphate) from glycolysis is used by the cytosolic enzyme glycerol-3-phosphate dehydrogenase [NAD(+)] to synthesize sn-glycerol 3-phosphate. Second, the mitochondrial outer membrane enzyme glycerol-3-phosphate acyltransferase esterifies an acyl-group to the sn-1 position of sn-glycerol 3-phosphate to form 1-acyl-sn-glycerol 3-phosphate (lysophosphatidic acid or LPA). The next three steps are localized to the endoplasmic reticulum membrane. The enzyme 1-acyl-sn-glycerol-3-phosphate acyltransferase converts LPA into phosphatidic acid (1,2-diacyl-sn-glycerol 3-phosphate) by esterifying an acyl-group to the sn-2 position of the glycerol backbone. Next, magnesium-dependent phosphatidate phosphatase catalyzes the conversion of phosphatidic acid into diacylglycerol. Last, the enzyme diacylglycerol O-acyltransferase synthesizes triacylglycerol from diacylglycerol and a fatty acyl-CoA.

## Steps
1. NADH + Dihydroxyacetone phosphate + Hydrogen Ion => NAD + Glycerol 3-phosphate; enzyme: Glycerol-3-phosphate dehydrogenase [NAD(+)], cytoplasmic (Gpd1l)
2. Glycerol 3-phosphate + Erucoyl-CoA => Coenzyme A + LPA(22:1(13Z)/0:0); enzyme: Glycerol-3-phosphate acyltransferase 2, mitochondrial (Gpat2)
3. Transport: LPA(22:1(13Z)/0:0) [Mitochondrial Outer Membrane] => LPA(22:1(13Z)/0:0) [Endoplasmic Reticulum Membrane]
4. LPA(22:1(13Z)/0:0) + Adrenoyl-CoA => Coenzyme A + PA(22:1(13Z)/22:4(7Z,10Z,13Z,16Z)); enzyme: 1-acylglycerol-3-phosphate O-acyltransferase 1
5. Water + PA(22:1(13Z)/22:4(7Z,10Z,13Z,16Z)) => DG(22:1(13Z)/22:4(7Z,10Z,13Z,16Z)/0:0) + Phosphate; enzyme: Lipin 2
6. Nervonoyl-CoA + DG(22:1(13Z)/22:4(7Z,10Z,13Z,16Z)/0:0) => Coenzyme A + TG(22:1(13Z)/22:4(7Z,10Z,13Z,16Z)/24:1(15Z)); enzyme: Diacylglycerol O-acyltransferase (Dgat1)

## Linked pathways
Glycolysis via Dihydroxyacetone phosphate

## Proteins
Glycerol-3-phosphate dehydrogenase [NAD(+)] (Gpd1l, D3ZAP9); Glycerol-3-phosphate acyltransferase 2, mitochondrial (Gpat2, D3ZI76); 1-acylglycerol-3-phosphate O-acyltransferase 1; Lipin 2; Diacylglycerol O-acyltransferase 1 (Dgat1, Q9ERM3)

## Metabolites
Adrenoyl-CoA; Coenzyme A; DG(22:1(13Z)/22:4(7Z,10Z,13Z,16Z)/0:0); Dihydroxyacetone phosphate; Erucoyl-CoA; Glycerol 3-phosphate; Hydrogen Ion; LPA(22:1(13Z)/0:0); NAD; NADH; Nervonoyl-CoA; PA(22:1(13Z)/22:4(7Z,10Z,13Z,16Z)); Phosphate; TG(22:1(13Z)/22:4(7Z,10Z,13Z,16Z)/24:1(15Z)); Water